One subsystem of 172827.0 (lanl/friendlyNets), a genome-scale metabolic model of Meiothermus taiwanensis: 5 reactions and 4 genes.
The model file names no subsystems; reactions are grouped by the subsystem or pathway that their identifiers have in BiGG, VMH, KEGG or MetaCyc, so a group may be only a fragment of its pathway.

- Glycerophosphocholine + H2O -> Choline + H+ + Glycerol-3-phosphate in the cytosol. sn-Glycero-3-phosphocholine glycerophosphohydrolase (EC 3.1.4.2, 3.1.4.46), encoded by WP_027888177.1 or WP_027888917.1.
- NADP + Glycerol-3-phosphate <-> NADPH + H+ + Glycerone-phosphate in the cytosol. sn-Glycerol-3-phosphate:NADP+ 2-oxidoreductase (EC 1.1.1.94), encoded by WP_043982233.1.
- NAD + Glycerol-3-phosphate <-> NADH + H+ + Glycerone-phosphate in the cytosol. sn-Glycerol-3-phosphate:NAD+ 2-oxidoreductase (EC 1.1.1.8, 1.1.1.94), encoded by WP_043982233.1.
- FAD + H+ + Glycerol-3-phosphate <-> Glycerone-phosphate + FADH2 in the cytosol. sn-Glycerol-3-phosphate:(acceptor) 2-oxidoreductase (EC 1.1.5.3, 1.1.99.5), encoded by WP_027886593.1.
- H2O + Glycerophosphoethanolamine -> Aminoethanol + H+ + Glycerol-3-phosphate in the cytosol. sn-Glycero-3-phosphoethanolamine glycerophosphohydrolase (EC 3.1.4.2, 3.1.4.46), encoded by WP_027888177.1 or WP_027888917.1.

Subsystem: Glycerophospholipid metabolism